# O-Antigen repeat unit biosynthesis - Dokdonia sp. Dokd-P16
KEGG pathway dod00542
Organism: Dokdonia sp. Dokd-P16 (Prokaryotes > Bacteria > Bacteroidota > Dokdonia)
Projected from a reference pathway through KEGG orthologs, so not all of it need apply to this organism.
Class: Metabolism > Glycan biosynthesis and metabolism

O-antigen is a repetitive glycan polymer synthesized as the most variable part in the lipopolysaccharide (LPS) biosynthesis (map00541). Structural diversity of O-antigen repeat units results from genetic diversity as summarized here for completely sequenced Escherichia coli genomes, many of which are for pathogenic strains.

Genes:
- DCS32_13500: UDP-GlcNAc--UDP-phosphate GlcNAc-1-phosphate transferase [K02851; EC 2.7.8.33, 2.7.8.35]
